diacylglycerol and triacylglycerol biosynthesis in Enterobacter hormaechei
Subsystem of Enterobacter-Hormaechei (paromita98/RECONSTRUCTION-OF-GENOME-SCALE-METABOLIC-MODEL), a genome-scale metabolic model of Enterobacter hormaechei. It holds 55 reactions and 2 genes.

1. 3-sn-phosphatidate phosphohydrolase, EC 3.1.3.4
   H2O + Sphinganine 1-phosphate → Phosphate + Sphinganine  (cytosol)

2. 3-sn-phosphatidate phosphohydrolase, EC 3.1.3.4
   H2O + Sphingosine 1-phosphate → Phosphate + H+ + Sphingoid  (cytosol)

3. 3-sn-phosphatidate phosphohydrolase, EC 3.1.3.4
   H2O + Ceramide phosphate → Phosphate + H+ + Ceramide  (cytosol)

4. 1-Alkyl-2-acyl-sn-glycero-3-phosphate phosphohydrolase, EC 3.1.3.4
   H2O + 2-Acyl-1-alkyl-sn-glycero-3-phosphate → Phosphate + H+ + 1-Alkyl-2-acylglycerol  (cytosol)

5. phosphatidate phosphatase, EC 3.1.3.4
   H2O + (2R)-2,3-bis(hexadecanoyloxy)propyl phosphate → Phosphate + (2S)-3-hydroxypropane-1,2-diyl dihexadecanoate  (cytosol)

6. 1,2-Diacyl-sn-glycerol 3-phosphate phosphohydrolase, EC 3.1.3.4
   H2O + 1,2-diacyl-sn-glycerol 3-phosphate → Phosphate + H+ + 1,2-Diacyl-sn-glycerol  (cytosol)

7. acyl-CoA:1,2-diacyl-sn-glycerol O-acyltransferase, EC 2.3.1.20, 2.3.1.124
   Acyl-CoA + 1,2-Diacyl-sn-glycerol → H+ + CoA + Triglyceride  (cytosol)

8. Phospholipid:1,2-diacyl-sn-glycerol O-acyltransferase, EC 2.3.1.158
   1,2-Diacyl-sn-glycerol + Phospholipid ⇌ Triglyceride + Lysophospholipid  (cytosol)

9. Acyl-CoA:2-acyl-sn-glycerol-3-phosphate O-acyltransferase, EC 2.3.1.51
   Acyl-CoA + 2-Acyl-sn-glycerol 3-phosphate → H+ + CoA + 1,2-diacyl-sn-glycerol 3-phosphate  (cytosol)
   Genes: NZ_CP035385_1_4039305_4038571

10. Acyl-CoA:sn-glycerol-3-phosphate 2-O-acyltransferase, EC 2.3.1.15
   Glycerol-3-phosphate + Acyl-CoA → CoA + 2-Acyl-sn-glycerol 3-phosphate  (cytosol)
   Genes: NZ_CP035385_1_315915_313507

11. 1-tetradecanoyl-sn-glycerol 3-phosphate O-acyltransferase (n-C12:0), EC 2.3.1.51
   H+ + Dodecanoyl-ACP + 1-dodecanoyl-sn-glycerol 3-phosphate → ACP + 1,2-didodecanoyl-sn-glycerol 3-phosphate  (cytosol)
   Genes: NZ_CP035385_1_4039305_4038571

12. 1-tetradecanoyl-sn-glycerol 3-phosphate O-acyltransferase (n-C14:0), EC 2.3.1.51
   H+ + Myristoyl-ACP + 1-tetradecanoyl-sn-glycerol 3-phosphate ⇌ ACP + 1,2-ditetradecanoyl-sn-glycerol 3-phosphate  (cytosol)
   Genes: NZ_CP035385_1_4039305_4038571

13. glycerol-3-phosphate acyltransferase (C14:0), EC 2.3.1.15
   Glycerol-3-phosphate + Myristoyl-ACP ⇌ ACP + 1-tetradecanoyl-sn-glycerol 3-phosphate  (cytosol)
   Genes: NZ_CP035385_1_315915_313507

14. myristoyl-1-acylglycerol-3-phosphate O-acyltransferase, EC 2.3.1.51
   H+ + Myristoyl-CoA + 1-tetradecanoyl-sn-glycerol 3-phosphate → CoA + 1,2-ditetradecanoyl-sn-glycerol 3-phosphate  (cytosol)
   Genes: NZ_CP035385_1_4039305_4038571

15. Phosphatidate phosphatase (n-C14:0), EC 3.1.3.4
   H2O + 1,2-ditetradecanoyl-sn-glycerol 3-phosphate → Phosphate + H+ + 1,2-Diacyl-sn-glycerol ditetradecanoyl  (cytosol)

16. Phosphatidate phosphatase (n-C12:0), EC 3.1.3.4
   H2O + 1,2-didodecanoyl-sn-glycerol 3-phosphate → Phosphate + H+ + 1,2-Diacyl-sn-glycerol didodecanoyl  (cytosol)

17. 1-tetradec-7-enoyl-sn-glycerol 3-phosphate O-acyltransferase (n-C14:1), EC 2.3.1.51
   Tetradecenoyl-ACP + 1-tetradec-7-enoyl-sn-glycerol 3-phosphate → ACP + 1,2-ditetradec-7-enoyl-sn-glycerol 3-phosphate  (cytosol)
   Genes: NZ_CP035385_1_4039305_4038571

18. Phosphatidate phosphatase (n-C14:1), EC 3.1.3.4
   H2O + 1,2-ditetradec-7-enoyl-sn-glycerol 3-phosphate → Phosphate + H+ + 1,2-Diacyl-sn-glycerol ditetradec-7-enoyl  (cytosol)

19. 1-hexadecanoyl-sn-glycerol 3-phosphate O-acyltransferase (n-C16:0), EC 2.3.1.51
   Palmitoyl-ACP + 1-hexadecanoyl-sn-glycerol 3-phosphate → ACP + 1,2-dihexadecanoyl-sn-glycerol 3-phosphate  (cytosol)
   Genes: NZ_CP035385_1_4039305_4038571

20. Phosphatidate phosphatase (n-C16:0), EC 3.1.3.4
   H2O + 1,2-dihexadecanoyl-sn-glycerol 3-phosphate → Phosphate + H+ + 1,2-Diacyl-sn-glycerol dihexadecanoyl  (cytosol)

21. 1-hexadec-7-enoyl-sn-glycerol 3-phosphate O-acyltransferase (n-C16:1), EC 2.3.1.51
   Hexadecenoyl-ACP + 1-hexadec-9-enoyl-sn-glycerol 3-phosphate → ACP + 1,2-dihexadec-9-enoyl-sn-glycerol 3-phosphate  (cytosol)
   Genes: NZ_CP035385_1_4039305_4038571

22. Phosphatidate phosphatase (n-C16:1), EC 3.1.3.4
   H2O + 1,2-dihexadec-9-enoyl-sn-glycerol 3-phosphate → Phosphate + H+ + 1,2-Diacyl-sn-glycerol dihexadec-9-enoyl  (cytosol)

23. 1-octadecanoyl-sn-glycerol 3-phosphate O-acyltransferase (n-C18:0), EC 2.3.1.51
   H+ + Octadecanoyl-ACP + 1-octadecanoyl-sn-glycerol 3-phosphate → ACP + 1,2-dioctadecanoyl-sn-glycerol 3-phosphate  (cytosol)
   Genes: NZ_CP035385_1_4039305_4038571

24. Phosphatidate phosphatase (n-C18:0), EC 3.1.3.4
   H2O + 1,2-dioctadecanoyl-sn-glycerol 3-phosphate → Phosphate + H+ + 1,2-Diacyl-sn-glycerol dioctadecanoyl  (cytosol)

25. 1-octadec-7-enoyl-sn-glycerol 3-phosphate O-acyltransferase (n-C18:1), EC 2.3.1.51
   Octadecenoyl-ACP + 1-octadec-11-enoyl-sn-glycerol 3-phosphate → ACP + 1,2-dioctadec-11-enoyl-sn-glycerol 3-phosphate  (cytosol)
   Genes: NZ_CP035385_1_4039305_4038571

26. Phosphatidate phosphatase (n-C18:1), EC 3.1.3.4
   H2O + 1,2-dioctadec-11-enoyl-sn-glycerol 3-phosphate → Phosphate + H+ + 1,2-Diacyl-sn-glycerol dioctadec-11-enoyl  (cytosol)

27. glycerol-3-phosphate acyltransferase (C12:0), EC 2.3.1.15
   Glycerol-3-phosphate + Dodecanoyl-ACP → ACP + 1-dodecanoyl-sn-glycerol 3-phosphate  (cytosol)
   Genes: NZ_CP035385_1_315915_313507

28. glycerol-3-phosphate acyltransferase (C14:1), EC 2.3.1.15
   H+ + Glycerol-3-phosphate + Tetradecenoyl-ACP → ACP + 1-tetradec-7-enoyl-sn-glycerol 3-phosphate  (cytosol)
   Genes: NZ_CP035385_1_315915_313507

29. glycerol-3-phosphate acyltransferase (C16:0), EC 2.3.1.15
   H+ + Glycerol-3-phosphate + Palmitoyl-ACP → ACP + 1-hexadecanoyl-sn-glycerol 3-phosphate  (cytosol)
   Genes: NZ_CP035385_1_315915_313507

30. glycerol-3-phosphate: acyl-coa acyltransferase (16:0), EC 2.3.1.15
   CoA + 1-hexadecanoyl-sn-glycerol 3-phosphate → H+ + Glycerol-3-phosphate + Palmitoyl-CoA  (cytosol)
   Genes: NZ_CP035385_1_315915_313507

31. glycerol-3-phosphate acyltransferase (C16:1), EC 2.3.1.15
   H+ + Glycerol-3-phosphate + Hexadecenoyl-ACP → ACP + 1-hexadec-9-enoyl-sn-glycerol 3-phosphate  (cytosol)
   Genes: NZ_CP035385_1_315915_313507

32. glycerol-3-phosphate acyltransferase (C18:0), EC 2.3.1.15
   Glycerol-3-phosphate + Octadecanoyl-ACP → ACP + 1-octadecanoyl-sn-glycerol 3-phosphate  (cytosol)
   Genes: NZ_CP035385_1_315915_313507

33. stearoyl-1-acylglycerol-3-phosphate O-acyltransferase, EC 2.3.1.51
   H+ + strcoa + 1-octadecanoyl-sn-glycerol 3-phosphate → CoA + 1,2-dioctadecanoyl-sn-glycerol 3-phosphate  (cytosol)
   Genes: NZ_CP035385_1_4039305_4038571

34. glycerol-3-phosphate acyltransferase (C18:1), EC 2.3.1.15
   H+ + Glycerol-3-phosphate + Octadecenoyl-ACP → ACP + 1-octadec-11-enoyl-sn-glycerol 3-phosphate  (cytosol)
   Genes: NZ_CP035385_1_315915_313507

35. myristoyl-glycerol-3-phosphate O-acyltransferase, EC 2.3.1.15
   Glycerol-3-phosphate + Myristoyl-CoA → CoA + 1-tetradecanoyl-sn-glycerol 3-phosphate  (cytosol)
   Genes: NZ_CP035385_1_315915_313507

36. acyl-CoA:sn-glycerol-3-phosphate 1-O-acyltransferase, EC 2.3.1.15
   Glycerol-3-phosphate + strcoa → CoA + 1-octadecanoyl-sn-glycerol 3-phosphate  (cytosol)
   Genes: NZ_CP035385_1_315915_313507

37. isoheptadecanoyl-glycerol-3-phosphate O-acyltransferase, EC 2.3.1.15
   Glycerol-3-phosphate + fa11coa → CoA + 1-isoheptadecanoyl-sn-glycerol 3-phosphate  (cytosol)
   Genes: NZ_CP035385_1_315915_313507

38. isoheptadecanoyl-1-acylglycerol-3-phosphate O-acyltransferase, EC 2.3.1.51
   fa11coa + 1-isoheptadecanoyl-sn-glycerol 3-phosphate → H+ + CoA + 1,2-diisoheptadecanoyl-sn-glycerol 3-phosphate  (cytosol)
   Genes: NZ_CP035385_1_4039305_4038571

39. isoheptadecanoyl-phosphatidic acid phosphatase, EC 3.1.3.4
   H2O + 1,2-diisoheptadecanoyl-sn-glycerol 3-phosphate → Phosphate + H+ + 1,2-Diisoheptadecanoyl-sn-glycerol  (cytosol)

40. anteisoheptadecanoyl-glycerol-3-phosphate O-acyltransferase, EC 2.3.1.15
   Glycerol-3-phosphate + fa12coa → CoA + 1-anteisoheptadecanoyl-sn-glycerol 3-phosphate  (cytosol)
   Genes: NZ_CP035385_1_315915_313507

41. anteisoheptadecanoyl-1-acylglycerol-3-phosphate O-acyltransferase, EC 2.3.1.51
   fa12coa + 1-anteisoheptadecanoyl-sn-glycerol 3-phosphate → H+ + CoA + 1,2-dianteisoheptadecanoyl-sn-glycerol 3-phosphate  (cytosol)
   Genes: NZ_CP035385_1_4039305_4038571

42. anteisoheptadecanoyl-phosphatidic acid phosphatase, EC 3.1.3.4
   H2O + 1,2-dianteisoheptadecanoyl-sn-glycerol 3-phosphate → Phosphate + H+ + 1,2-Dianteisoheptadecanoyl-sn-glycerol  (cytosol)

43. isotetradecanoyl-glycerol-3-phosphate O-acyltransferase, EC 2.3.1.15
   Glycerol-3-phosphate + fa1coa → CoA + 1-isotetradecanoyl-sn-glycerol 3-phosphate  (cytosol)
   Genes: NZ_CP035385_1_315915_313507

44. isotetradecanoyl-1-acylglycerol-3-phosphate O-acyltransferase, EC 2.3.1.51
   fa1coa + 1-isotetradecanoyl-sn-glycerol 3-phosphate → H+ + CoA + 1,2-diisotetradecanoyl-sn-glycerol 3-phosphate  (cytosol)
   Genes: NZ_CP035385_1_4039305_4038571

45. isotetradecanoyl-phosphatidic acid phosphatase, EC 3.1.3.4
   H2O + 1,2-diisotetradecanoyl-sn-glycerol 3-phosphate → Phosphate + H+ + 1,2-Diisotetradecanoyl-sn-glycerol  (cytosol)

46. isopentadecanoyl-glycerol-3-phosphate O-acyltransferase, EC 2.3.1.15
   Glycerol-3-phosphate + fa3coa → CoA + 1-isopentadecanoyl-sn-glycerol 3-phosphate  (cytosol)
   Genes: NZ_CP035385_1_315915_313507

47. isopentadecanoyl-1-acylglycerol-3-phosphate O-acyltransferase, EC 2.3.1.51
   fa3coa + 1-isopentadecanoyl-sn-glycerol 3-phosphate → H+ + CoA + 1,2-diisopentadecanoyl-sn-glycerol 3-phosphate  (cytosol)
   Genes: NZ_CP035385_1_4039305_4038571

48. isopentadecanoyl-phosphatidic acid phosphatase, EC 3.1.3.4
   H2O + 1,2-diisopentadecanoyl-sn-glycerol 3-phosphate → Phosphate + H+ + 1,2-Diisopentadecanoyl-sn-glycerol  (cytosol)

49. anteisopentadecanoyl-glycerol-3-phosphate O-acyltransferase, EC 2.3.1.15
   Glycerol-3-phosphate + fa4coa → CoA + 1-anteisopentadecanoyl-sn-glycerol 3-phosphate  (cytosol)
   Genes: NZ_CP035385_1_315915_313507

50. anteisopentadecanoyl-1-acylglycerol-3-phosphate O-acyltransferase, EC 2.3.1.51
   fa4coa + 1-anteisopentadecanoyl-sn-glycerol 3-phosphate → H+ + CoA + 1,2-dianteisopentadecanoyl-sn-glycerol 3-phosphate  (cytosol)
   Genes: NZ_CP035385_1_4039305_4038571

51. anteisopentadecanoyl-phosphatidic acid phosphatase, EC 3.1.3.4
   H2O + 1,2-dianteisopentadecanoyl-sn-glycerol 3-phosphate → Phosphate + H+ + 1,2-Dianteisopentadecanoyl-sn-glycerol  (cytosol)

52. isohexadecanoyl-glycerol-3-phosphate O-acyltransferase, EC 2.3.1.15
   Glycerol-3-phosphate + fa6coa → CoA + 1-isohexadecanoyl-sn-glycerol 3-phosphate  (cytosol)
   Genes: NZ_CP035385_1_315915_313507

53. isohexadecanoyl-1-acylglycerol-3-phosphate O-acyltransferase, EC 2.3.1.51
   fa6coa + 1-isohexadecanoyl-sn-glycerol 3-phosphate → H+ + CoA + 1,2-diisohexadecanoyl-sn-glycerol 3-phosphate  (cytosol)
   Genes: NZ_CP035385_1_4039305_4038571

54. isohexadecanoyl-phosphatidic acid phosphatase, EC 3.1.3.4
   H2O + 1,2-diisohexadecanoyl-sn-glycerol 3-phosphate → Phosphate + H+ + 1,2-Diisohexadecanoyl-sn-glycerol  (cytosol)

55. palmitoyl-1-acylglycerol-3-phosphate O-acyltransferase, EC 2.3.1.51
   Palmitoyl-CoA + 1-hexadecanoyl-sn-glycerol 3-phosphate → CoA + 1,2-dihexadecanoyl-sn-glycerol 3-phosphate  (cytosol)
   Genes: NZ_CP035385_1_4039305_4038571

Genes: NZ_CP035385_1_4039305_4038571, NZ_CP035385_1_315915_313507